One subsystem of 102611.3 (emmamglass/Bacterial_Pathogens_GENRE_Database), a genome-scale metabolic model of Helicobacter pylori J166: 6 reactions and 10 genes.
The model file names no subsystems; reactions are grouped by the subsystem or pathway that their identifiers have in BiGG, VMH, KEGG or MetaCyc, so a group may be only a fragment of its pathway.
Gene identifiers with a prefix, such as hpl:HPB8_393, appear to be sequence matches in KEGG and can belong to other species.

- 2-Oxobutyrate + CoA + 2 Oxidizedferredoxin <=> Propionyl-CoA + CO2 + H+ + 2 Reducedferredoxin in the cytosol. 2-oxobutanoate:ferredoxin 2-oxidoreductase (CoA-propanoylating) (EC 1.2.7.1, 1.2.7.2), encoded by hpl:HPB8_393 or hpl:HPB8_394 or hpy:HP1108 or hpy:HP1109.
- Phosphate + Propionyl-CoA <=> Propionyl phosphate + CoA in the cytosol. PTAALT-RXN (EC 2.3.1.-, 2.3.1.222, 2.3.1.8), encoded by hpj:jhp_0841.
- Propionate + ATP <=> ADP + Propionyl phosphate in the cytosol. ATP:propanoate phosphotransferase (EC 2.7.2.1, 2.7.2.15), encoded by heo:C694_04640 or hpyd:HPOKI128_04335.
- CoA + Propionyladenylate <=> AMP + H+ + Propionyl-CoA in the cytosol. Propionyladenylate:Coa Propionyltransferase (EC 6.2.1.1, 6.2.1.17), encoded by hpp:HPP12_0399 or lok:Loa_02491.
- cis-2-Methylaconitate + H2O <=> Methylisocitrate in the cytosol. 2-Methylisocitrate Dehydratase (EC 4.2.1.99), encoded by hpyb:HPOKI102_03145.
- ATP + Propionate => Propionyladenylate + PPi in the cytosol. ATP:propanoate adenyltransferase (EC 6.2.1.1, 6.2.1.17), encoded by hpp:HPP12_0399 or lok:Loa_02491.

Subsystem: Propanoate metabolism